Vitamin B6 metabolism in Klebsiella pneumoniae
Subsystem of 573.0 (lanl/friendlyNets), a genome-scale metabolic model of Klebsiella pneumoniae. It holds 13 reactions and 14 genes.
The model file names no subsystems; reactions are grouped by the subsystem or pathway that their identifiers have in BiGG, VMH, KEGG or MetaCyc, so a group may be only a fragment of its pathway.

reaction | equation | compartment | EC | gene rule | PMID
pyridoxine 5'-phosphate synthase | 1-deoxy-D-xylulose5-phosphate + 3-Amino-2-oxopropyl phosphate -> Pyridoxine phosphate + 2 H2O + Phosphate + H+ | cytosol | 2.6.99.2 | WP_002914059.1 | -
Pyridoxine 5-phosphate:oxygen oxidoreductase (deaminating) | O2 + Pyridoxine phosphate -> Pyridoxal phosphate + H2O2 | cytosol | 1.4.3.5 | WP_002907742.1 | -
pyridoxal-5'-phosphate phosphohydrolase | H2O + Pyridoxal phosphate -> Phosphate + Pyridoxal | cytosol | 3.1.3.74 | WP_002894738.1 or WP_002883413.1 or WP_002923120.1 or WP_004151335.1 | -
Pyridoxine:NADP+ 4-oxidoreductase | Pyridoxol + NADP <-> Pyridoxal + NADPH + H+ | cytosol | 1.1.1.65 | WP_002916061.1 | -
ATP:pyridoxal 5'-phosphotransferase | ATP + Pyridoxal -> ADP + Pyridoxal phosphate + H+ | cytosol | 2.7.1.35 | WP_002913613.1 or WP_002907739.1 | -
D-erythrose 4-phosphate:NAD+ oxidoreductase | D-Erythrose4-phosphate + H2O + NAD -> 4-Phosphoerythronate + NADH + 2 H+ | cytosol | 1.2.1.72 | WP_002916512.1 | -
4-phospho-D-erythronate:NAD+ 2-oxidoreductase | NAD + 4-Phosphoerythronate <-> 2-Oxo-3-hydroxy-4-phosphobutanoate + NADH + H+ | cytosol | 1.1.1.290 | WP_002913228.1 | -
O-Phospho-4-hydroxy-L-threonine:2-oxoglutarate aminotransferase | 2-Oxoglutarate + 4-(Phosphonooxy)-threonine <-> L-Glutamate + 2-Oxo-3-hydroxy-4-phosphobutanoate | cytosol | 2.6.1.52 | WP_002898155.1 | -
NAD-dependent threonine 4-phosphate dehydrogenase | 4-(Phosphonooxy)-threonine + NAD <-> 2-Amino-3-oxo-4-phosphonooxybutyrate + NADH + H+ | cytosol | 1.1.1.262 | WP_002888327.1 | -
O-Phospho-4-hydroxy-L-threonine phospho-lyase (adding water) | H2O + 4-(Phosphonooxy)-threonine -> 4-Hydroxy-L-threonine + Phosphate | cytosol | 4.2.3.1 | WP_002887863.1 | -
ATP:pyridoxine 5'-phosphotransferase | ATP + Pyridoxol -> ADP + H+ + Pyridoxine phosphate | cytosol | 2.7.1.-, 2.7.1.35 | WP_002913613.1 or WP_002907739.1 | -
ATP:pyridoxal 5'-phosphotransferase | PM + ATP -> ADP + H+ + Pyridoxamine phosphate | cytosol | 2.7.1.35 | WP_002913613.1 or WP_002907739.1 | -
Pyridoxamine-5'-phosphate:oxygen oxidoreductase (deaminating) | Pyridoxamine phosphate + H2O + O2 -> Pyridoxal phosphate + NH3 + H2O2 | cytosol | 1.4.3.5 | WP_002907742.1 | -

Genes: WP_002914059.1, WP_002916512.1, WP_002907742.1, WP_002888327.1, WP_002916061.1, WP_002894738.1, WP_002883413.1, WP_002923120.1, WP_004151335.1, WP_002913228.1, WP_002913613.1, WP_002907739.1, WP_002887863.1, WP_002898155.1